One subsystem of Path2Models BMID000000141194, a genome-scale metabolic model of Chlamydia trachomatis serovar L2 (strain 434/Bu / ATCC VR-902B): 3 reactions and 6 genes.
The model assigns no subsystems; reactions are grouped by the KEGG pathway of their KEGG reaction, so a group may be only a fragment of its pathway. Arrows are two-way because the pipeline did not curate directions.

- H(+) + malonyl-CoA(5-) + ADP + phosphate ⇌ acetyl-CoA(4-) + ATP + bicarbonate in the intracellular. Acetyl-CoA:carbon-dioxide ligase (ADP-forming) (EC 6.4.1.2), encoded by CTL0378 or CTL0379 or CTL0517 or CTL0545. KEGG R00742.
- ADP + phosphate + succinyl-CoA(5-) ⇌ CoA + succinate(2-) + ATP in the intracellular. Succinate:CoA ligase (ADP-forming) (EC 6.2.1.4, 6.2.1.5), encoded by CTL0193 or CTL0194. KEGG R00405.
- H(+) + CoA + succinate(2-) + GTP ⇌ GDP(2-) + phosphate + succinyl-CoA(5-) in the intracellular. Succinate:CoA ligase (GDP-forming) (EC 6.2.1.4), encoded by CTL0193 or CTL0194. KEGG R00432.

Genes: CTL0193, CTL0194, CTL0378, CTL0379, CTL0517, CTL0545

Subsystem: Propanoate metabolism